1316411.3 (emmamglass/PATHGENN): Glyoxylate and dicarboxylate metabolism
Organism: Streptococcus sp. HSISS2
3 reactions and 7 genes.
The model file names no subsystems; reactions are grouped by the subsystem or pathway that their identifiers have in BiGG, VMH, KEGG or MetaCyc, so a group may be only a fragment of its pathway.
Gene identifiers with a prefix, such as orn:DV701_13055, appear to be sequence matches in KEGG and can belong to other species.

1. Phosphoglycolate Phosphatase, Glyoxysomal, EC 3.1.3.18
   2-Phosphoglycolate + H2O -> Glycolate + Phosphate  (cytosol)
   Genes: orn:DV701_13055 or ssah:HSISS4_00985 or stc:str0217 or htq:FRZ44_42020

2. Formyltetrahydrofolate Hydrolase, EC 3.5.1.10
   H2O + 10-Formyltetrahydrofolate <-> Formate + H+ + Tetrahydrofolate  (cytosol)
   Genes: hae:halTADL_3051

3. Aminomethyltransferase, EC 1.4.4.2, 1.8.1.4, 2.1.2.10
   NAD + Glycine + Tetrahydrofolate <-> NADH + CO2 + NH3 + 5-10-Methylenetetrahydrofolate  (cytosol)
   Genes: strs:SSAL8618_05325 or strs:SSAL8618_03795

Genes: orn:DV701_13055, ssah:HSISS4_00985, stc:str0217, htq:FRZ44_42020, hae:halTADL_3051, strs:SSAL8618_05325, strs:SSAL8618_03795